1-Acyl-sn-glycero-3-phosphoglycerol (N-C16:1) metabolism (SMP0694088)

Organism: Bartonella henselae
Category: Metabolite Pathway / Metabolic
Propagated by homology from SMP0653504

Summary:
The metabolism of 1-Acyl-sn-glycero-3-phosphoethanolamine compounds represents a tightly coordinated sequence of biosynthetic and degradative processes that connect lipid metabolism with central carbon pathways such as glycolysis. The pathway typically begins with the formation of glycerol 3-phosphate, generated through the NADPH-dependent reduction of dihydroxyacetone phosphate (DHAP) by glycerol-3-phosphate dehydrogenase, linking the lipid pathway to glycolytic intermediates. This glycerol 3-phosphate then serves as a foundational scaffold for phospholipid biosynthesis. In the first acylation step, glycerol-3-phosphate acyltransferase transfers an acyl group from a corresponding acyl-CoA (such as lauroyl-, myristoyl-, or palmitoyl-CoA) to the sn-1 position, producing a lysophosphatidic acid (LysoPA) species. A second acyl chain, typically unsaturated, is added at the sn-2 position by 1-acylglycerol-3-phosphate O-acyltransferase, forming a fully acylated phosphatidic acid (PA). This PA is then activated by CDP-diglyceride synthetase using cytidine triphosphate (CTP) to yield CDP-diacylglycerol (CDP-DG), a key intermediate in the biosynthesis of phospholipids. Through the action of phosphatidylserine synthase, L-serine is incorporated to form phosphatidylserine (PS), which is subsequently decarboxylated by phosphatidylserine decarboxylase to produce phosphatidylethanolamine (PE). This PE can then undergo N-acylation of its ethanolamine headgroup, catalyzed by phospholipase A1, which transfers an additional acyl group (often saturated) from an acyl-CoA to form 1-Acyl-sn-glycero-3-phosphoethanolamine (N-acyl-PE). At this point, the N-acyl-PE molecule may function as a membrane-associated signaling or structural lipid. However, it can also be routed back into central metabolism. Glycerophosphoryl diester phosphodiesterase hydrolyzes the compound to yield 1-acyl-sn-glycerol 3-phosphate, ethanolamine, and a proton. The liberated ethanolamine is further catabolized by ethanolamine ammonia-lyase, which converts it into acetaldehyde and ammonia. Acetaldehyde is then oxidized by acetaldehyde dehydrogenase in the presence of NAD⁺ and Coenzyme A to form acetyl-CoA, a core metabolic intermediate that feeds directly into the TCA cycle or glycolysis via the acetyl-CoA.